One subsystem of The Consensus Genome-Scale Metabolic Model of Yeast (hongzhonglu/digital_cell_course), a genome-scale metabolic model of Saccharomyces cerevisiae S288C: 4 reactions and 2 genes.

1. H+ transport, mitochondrion-mitochondrial membrane
   H+ [mitochondrion] <-> H+ [mitochondrial membrane]

2. glycerol 3-phosphate transport, mitochondrion-mitochondrial membrane
   glycerol 3-phosphate [mitochondrion] <-> glycerol 3-phosphate [mitochondrial membrane]

3. phosphate transport, mitochondrion-mitochondrial membrane
   phosphate [mitochondrion] <-> phosphate [mitochondrial membrane]
   Genes: PIC2 or MIR1

4. diphosphate transport, mitochondrion-mitochondrial membrane
   diphosphate [mitochondrion] <-> diphosphate [mitochondrial membrane]

Genes: PIC2, MIR1

Subsystem: Transport [m, mm]